# Microbial metabolism in diverse environments - Methanosarcina sp. 795
KEGG pathway metw01120
Organism: Methanosarcina sp. 795 (Prokaryotes > Archaea > Methanobacteriota > Methanosarcina)
The steps and any description are KEGG's general ones. This genome's genes are matched to them by orthology.
Only part of this genome's gene assignments is listed here.
Class: Pathway map

Methanogenesis, CO2 => methane (module M00567, complete in this genome):
1. CO2 <=> Formylmethanofuran. Formylmethanofuran + 2 Oxidized ferredoxin + H2O <=> Methanofuran + 2 Reduced ferredoxin + CO2 + 2 H+ (R03015, EC 1.2.7.12). Catalysed by 4Fe-4S ferredoxin: AAY43_05270, AAY43_11960.
2. Formylmethanofuran <=> 5-Formyl-5,6,7,8-tetrahydromethanopterin. Reaction R03390.
3. 5-Formyl-5,6,7,8-tetrahydromethanopterin <=> 5,10-Methenyltetrahydromethanopterin. Reaction R03464.
4. 5,10-Methenyltetrahydromethanopterin => 5,10-Methylenetetrahydromethanopterin. Reaction R04456 or R04455.
5. 5,10-Methylenetetrahydromethanopterin <=> 5-Methyl-5,6,7,8-tetrahydromethanopterin. 5,10-Methylenetetrahydromethanopterin + Reduced coenzyme F420 <=> 5-Methyl-5,6,7,8-tetrahydromethanopterin + Coenzyme F420 (R04464, EC 1.5.98.2). Catalysed by 5,10-methylenetetrahydromethanopterin reductase: AAY43_06130.
6. 5-Methyl-5,6,7,8-tetrahydromethanopterin + Coenzyme M => 2-(Methylthio)ethanesulfonate. 5-Methyl-5,6,7,8-tetrahydromethanopterin + Coenzyme M + 2 Sodium cation(side 1) <=> 5,6,7,8-Tetrahydromethanopterin + 2-(Methylthio)ethanesulfonate + 2 Sodium cation(side 2) (R04347, EC 7.2.1.4). Catalysed by tetrahydromethanopterin S-methyltransferase subunit F: mtrF (AAY43_04155).
7. 2-(Methylthio)ethanesulfonate + Coenzyme B <=> Methane + Coenzyme M 7-mercaptoheptanoylthreonine-phosphate heterodisulfide. Reaction R04541.
8. Coenzyme M 7-mercaptoheptanoylthreonine-phosphate heterodisulfide <=> Coenzyme B + Coenzyme M. Coenzyme M 7-mercaptoheptanoylthreonine-phosphate heterodisulfide + Dihydromethanophenazine <=> Coenzyme B + Coenzyme M + Methanophenazine (R04540, EC 1.8.98.1). Catalysed by heterodisulfide reductase subunit D: AAY43_05350.

Further reactions:
  Succinate <=> Fumarate. Quinone + Succinate <=> Hydroquinone + Fumarate (R02164, EC 1.3.5.1). Catalysed by succinate dehydrogenase iron-sulfur subunit: AAY43_09335.
  Acetoacetyl-CoA <=> Acetyl-CoA. 2 Acetyl-CoA <=> CoA + Acetoacetyl-CoA (R00238, EC 2.3.1.9). Catalysed by acetyl-CoA C-acetyltransferase: AAY43_01295.
  Acetyl-CoA <=> Pyruvate. 2 Reduced ferredoxin + Acetyl-CoA + CO2 + 2 H+ <=> 2 Oxidized ferredoxin + Pyruvate + CoA (R01196, EC 1.2.7.1, 1.2.7.11). Catalysed by pyruvate ferredoxin oxidoreductase alpha subunit: porA (AAY43_03210); pyruvate ferredoxin oxidoreductase beta subunit: AAY43_03205; 2-oxoglutarate/2-oxoacid ferredoxin oxidoreductase subunit alpha: AAY43_06825.
  Pyruvate <=> Phosphoenolpyruvate. ATP + Pyruvate + Orthophosphate <=> AMP + Phosphoenolpyruvate + Diphosphate (R00206, EC 2.7.9.1). Catalysed by pyruvate, orthophosphate dikinase: AAY43_04685.
  Succinyl-CoA <=> 2-Oxoglutarate. 2 Reduced ferredoxin + Succinyl-CoA + CO2 + 2 H+ <=> 2 Oxidized ferredoxin + 2-Oxoglutarate + CoA (R01197, EC 1.2.7.11, 1.2.7.3). Catalysed by 2-oxoglutarate/2-oxoacid ferredoxin oxidoreductase subunit alpha: AAY43_06825.
  2-Oxoglutarate + Acetyl-CoA <=> (R)-2-Hydroxybutane-1,2,4-tricarboxylate. Acetyl-CoA + H2O + 2-Oxoglutarate <=> (R)-2-Hydroxybutane-1,2,4-tricarboxylate + CoA (R00271, EC 2.3.3.14). Catalysed by methanogen homocitrate synthase: aksA (AAY43_11655).
  (R)-2-Hydroxybutane-1,2,4-tricarboxylate <=> (Z)-But-1-ene-1,2,4-tricarboxylate. (R)-2-Hydroxybutane-1,2,4-tricarboxylate <=> (Z)-But-1-ene-1,2,4-tricarboxylate + H2O (R03444, EC 4.2.1.114). Catalysed by methanogen homoaconitase small subunit: AAY43_06060.
  (Z)-But-1-ene-1,2,4-tricarboxylate <=> Homoisocitrate. Homoisocitrate <=> (Z)-But-1-ene-1,2,4-tricarboxylate + H2O (R04371, EC 4.2.1.114). Catalysed by methanogen homoaconitase small subunit: AAY43_06060.
  (R)-2-Hydroxybutane-1,2,4-tricarboxylate <=> Homoisocitrate (R09720, EC 4.2.1.114). Catalysed by methanogen homoaconitase small subunit: AAY43_06060.
  2-Oxoadipate + Acetyl-CoA <=> (R)-(Homo)2-citrate. 2-Oxoadipate + Acetyl-CoA + H2O <=> (R)-(Homo)2-citrate + CoA (R08331, EC 2.3.3.-). Catalysed by methanogen homocitrate synthase: aksA.
  (R)-(Homo)2-citrate <=> cis-(Homo)2-aconitate. (R)-(Homo)2-citrate <=> cis-(Homo)2-aconitate + H2O (R10392, EC 4.2.1.114). Catalysed by methanogen homoaconitase small subunit: AAY43_06060.
  cis-(Homo)2-aconitate <=> (-)-threo-Iso(homo)2-citrate. cis-(Homo)2-aconitate + H2O <=> (-)-threo-Iso(homo)2-citrate (R10393, EC 4.2.1.114). Catalysed by methanogen homoaconitase small subunit: AAY43_06060.
  (R)-(Homo)2-citrate <=> (-)-threo-Iso(homo)2-citrate (R10391, EC 4.2.1.114). Catalysed by methanogen homoaconitase small subunit: AAY43_06060.
  2-Oxopimelate + Acetyl-CoA <=> (R)-(Homo)3-citrate. 2-Oxopimelate + Acetyl-CoA + H2O <=> (R)-(Homo)3-citrate + CoA (R08332, EC 2.3.3.-). Catalysed by methanogen homocitrate synthase: aksA.
  (R)-(Homo)3-citrate <=> cis-(Homo)3-aconitate. (R)-(Homo)3-citrate <=> cis-(Homo)3-aconitate + H2O (R10395, EC 4.2.1.114). Catalysed by methanogen homoaconitase small subunit: AAY43_06060.
  cis-(Homo)3-aconitate <=> (-)-threo-Iso(homo)3-citrate. cis-(Homo)3-aconitate + H2O <=> (-)-threo-Iso(homo)3-citrate (R10396, EC 4.2.1.114). Catalysed by methanogen homoaconitase small subunit: AAY43_06060.
  (R)-(Homo)3-citrate <=> (-)-threo-Iso(homo)3-citrate (R10394, EC 4.2.1.114). Catalysed by methanogen homoaconitase small subunit: AAY43_06060.
  Oxaloacetate + Acetyl-CoA <=> Citrate. Citrate + CoA <=> Acetyl-CoA + H2O + Oxaloacetate (R00351, EC 2.3.3.3). Catalysed by citrate (Re)-synthase: AAY43_01775.
  CO2 + D-Ribulose 1,5-bisphosphate <=> 3-Phospho-D-glycerate. D-Ribulose 1,5-bisphosphate + CO2 + H2O <=> 2 3-Phospho-D-glycerate (R00024, EC 4.1.1.39). Catalysed by ribulose-bisphosphate carboxylase large chain: AAY43_02030.
  D-Glyceraldehyde 3-phosphate <=> Glycerone phosphate (R01015, EC 5.3.1.1). Catalysed by triosephosphate isomerase (TIM): AAY43_02880.
  2-Phospho-D-glycerate <=> Phosphoenolpyruvate. 2-Phospho-D-glycerate <=> Phosphoenolpyruvate + H2O (R00658, EC 4.2.1.11). Catalysed by enolase 1/2/3: eno (AAY43_10975).
  D-Fructose 6-phosphate <=> alpha-D-Glucose 6-phosphate. alpha-D-Glucose 6-phosphate <=> D-Fructose 6-phosphate (R13199, EC 5.3.1.9). Catalysed by glucose-6-phosphate isomerase, archaeal: AAY43_07895.
  alpha-D-Glucose 6-phosphate <=> beta-D-Glucose 6-phosphate (R02739, EC 5.3.1.9). Catalysed by glucose-6-phosphate isomerase, archaeal: AAY43_07895.
  Phenylacetic acid <=> Phenylacetyl-CoA. ATP + Phenylacetic acid + CoA <=> AMP + Diphosphate + Phenylacetyl-CoA (R02539, EC 6.2.1.30). Catalysed by phenylacetate-CoA ligase: AAY43_10865.
  5-Amino-6-(1-D-ribitylamino)uracil <=> 5-Amino-5-(4-hydroxybenzyl)-6-(D-ribitylimino)-5,6-dihydrouracil. 5-Amino-6-(1-D-ribitylamino)uracil + L-Tyrosine + S-Adenosyl-L-methionine <=> 5-Amino-5-(4-hydroxybenzyl)-6-(D-ribitylimino)-5,6-dihydrouracil + Iminoglycine + L-Methionine + 5'-Deoxyadenosine (R12161, EC 2.5.1.147). Catalysed by 5-amino-6-(D-ribitylamino)uracil---L-tyrosine 4-hydroxyphenyl transferase: cofH (AAY43_12785), cofH (AAY43_12790).
  3-Sulfopyruvate <=> Sulfoacetaldehyde. 3-Sulfopyruvate <=> Sulfoacetaldehyde + CO2 (R05774, EC 4.1.1.79). Catalysed by sulfopyruvate decarboxylase: AAY43_13285.
  L-Aspartate <=> 4-Phospho-L-aspartate. ATP + L-Aspartate <=> ADP + 4-Phospho-L-aspartate (R00480, EC 2.7.2.4). Catalysed by aspartate kinase: AAY43_03595.
  Methanol <=> 2-(Methylthio)ethanesulfonate. Methanol + Coenzyme M <=> 2-(Methylthio)ethanesulfonate + H2O (R09098, EC 2.1.1.246, 2.1.1.90). Catalysed by methanol---5-hydroxybenzimidazolylcobamide Co-methyltransferase: AAY43_07440; [methyl-Co(III) methanol/glycine betaine-specific corrinoid protein]:coenzyme M methyltransferase: AAY43_07610.
  L-Glutamate <=> L-Glutamyl-tRNA(Glu). tRNA(Glu) + L-Glutamate + ATP <=> L-Glutamyl-tRNA(Glu) + Diphosphate + AMP (R05578, EC 6.1.1.17). Catalysed by glutamyl-tRNA synthetase: gltX (AAY43_04565).
  3-Phospho-D-glycerate <=> 3-Phosphonooxypyruvate. 3-Phospho-D-glycerate + NAD+ <=> 3-Phosphonooxypyruvate + NADH + H+ (R01513, EC 1.1.1.95). Catalysed by D-3-phosphoglycerate dehydrogenase / 2-oxoglutarate reductase: AAY43_04605.
  D-Fructose 6-phosphate <=> D-Fructose 1,6-bisphosphate. ADP + D-Fructose 6-phosphate <=> AMP + D-Fructose 1,6-bisphosphate (R05805, EC 2.7.1.146). Catalysed by ADP-dependent phosphofructokinase/glucokinase: AAY43_08490.
  alpha-D-Glucose 6-phosphate <=> beta-D-Fructose 6-phosphate (R02740, EC 5.3.1.9). Catalysed by glucose-6-phosphate isomerase, archaeal: AAY43_07895.
  Formylmethanofuran <=> Formate. Formylmethanofuran + H2O <=> Formate + Methanofuran (R08060, EC 1.2.7.12). Catalysed by 4Fe-4S ferredoxin: AAY43_05270, AAY43_11960.
  Links Coenzyme M + 5-Methyl-H4SPT and 2-(Methylthio)ethanesulfonate + Tetrahydrosarcinapterin. 5-Methyl-H4SPT + Coenzyme M + 2 Sodium cation(side 1) <=> Tetrahydrosarcinapterin + 2-(Methylthio)ethanesulfonate + 2 Sodium cation(side 2) (R12291, EC 7.2.1.4). Catalysed by tetrahydromethanopterin S-methyltransferase subunit F: mtrF.
  Coenzyme F420 <=> Reduced coenzyme F420. Coenzyme F420 + Hydrogen <=> Reduced coenzyme F420 (R03025, EC 1.12.98.1). Catalysed by coenzyme F420 hydrogenase subunit beta: AAY43_00920, AAY43_01660.
  D-Glucose 1-phosphate <=> UDP-glucose. UTP + D-Glucose 1-phosphate <=> Diphosphate + UDP-glucose (R00289, EC 2.7.7.9). Catalysed by UTP--glucose-1-phosphate uridylyltransferase: AAY43_02395.
  beta-D-Glucose <=> beta-D-Glucose 6-phosphate. beta-D-Glucose + ADP <=> beta-D-Glucose 6-phosphate + AMP (R09086, EC 2.7.1.147). Catalysed by ADP-dependent phosphofructokinase/glucokinase: AAY43_08490.
  alpha-D-Glucose <=> alpha-D-Glucose 6-phosphate. alpha-D-Glucose + ADP <=> alpha-D-Glucose 6-phosphate + AMP (R09085, EC 2.7.1.147). Catalysed by ADP-dependent phosphofructokinase/glucokinase: AAY43_08490.
  Trinitrotoluene <=> 4-Hydroxylamino-2,6-dinitrotoluene. Trinitrotoluene + 2 NADPH + 2 H+ <=> 4-Hydroxylamino-2,6-dinitrotoluene + 2 NADP+ + H2O (R08014, EC 1.-.-.-). Catalysed by N-ethylmaleimide reductase: AAY43_05425.
  2,4-Diamino-6-nitrotoluene <=> 2,4-Diamino-6-hydroxylaminotoluene (R08034, EC 1.2.7.1). Catalysed by pyruvate ferredoxin oxidoreductase alpha subunit: porA; pyruvate ferredoxin oxidoreductase beta subunit: AAY43_03205.
  Trinitrotoluene <=> 4-Hydroxylamino-2,6-dinitrotoluene. Trinitrotoluene + 2 NADH + 2 H+ <=> 4-Hydroxylamino-2,6-dinitrotoluene + 2 NAD+ + H2O (R08017, EC 1.-.-.-). Catalysed by N-ethylmaleimide reductase: AAY43_05425.
  Trinitrotoluene <=> 2-Hydroxylamino-4,6-dinitrotoluene. Trinitrotoluene + 2 NADH + 2 H+ <=> 2-Hydroxylamino-4,6-dinitrotoluene + 2 NAD+ + H2O (R08042, EC 1.-.-.-). Catalysed by N-ethylmaleimide reductase: AAY43_05425.

Other genes on the map:
  AAY43_01445: ABC transporter ATP-binding protein [K00400]

Modules complete in this genome:
  Methanogenesis, methanol => methane (M00356)
  Methanogenesis, acetate => methane (M00357)
  Methanogenesis, methylamine/dimethylamine/trimethylamine => methane (M00563)
  Methanogenesis, CO2 => methane (M00567)
